dTDP-D-desosamine biosynthesis in an organism or community that the file does not name
Subsystem of C_symbiosum (DriesClose/Validation-PaRMMoSaHN), a genome-scale metabolic model of an organism or community that the file does not name. It holds 5 reactions and 5 genes.

1. dTTP:alpha-D-glucose-1-phosphate thymidylyltransferase, EC 2.7.7.24
   Glucose-1-phosphate + TTP ⇌ PPi + dTDPglucose  (cytosol)
   Genes: NOEMGP_04110 or NOEMGP_10780

2. dTDPglucose 4,6-hydro-lyase, EC 4.2.1.46
   dTDPglucose → H2O + dTDP-4-oxo-6-deoxy-D-glucose  (cytosol)
   Genes: NOEMGP_04105 or NOEMGP_10775

3. dTDP-4-acetamido-4,6-dideoxy-D-glucose:2-oxoglutarate aminotransferase, EC 2.6.1.33
   H+ + 2-Oxoglutarate + CoA + dTDP-4-acetamido-4,6-dideoxy-D-glucose ⇌ L-Glutamate + Acetyl-CoA + dTDP-4-oxo-6-deoxy-D-glucose  (cytosol)
   Genes: NOEMGP_04100

4. dTDP-4-amino-4,6-dideoxy-D-glucose:2-oxoglutarate aminotransferase, EC 2.6.1.33
   2-Oxoglutarate + dTDP-4-amino-4,6-dideoxy-D-glucose ⇌ L-Glutamate + dTDP-4-oxo-6-deoxy-D-glucose  (cytosol)
   Genes: NOEMGP_04100

5. dTDP-4-amino-4,6-dideoxy-D-galactose:2-oxoglutarate aminotransferase, EC 2.6.1.33
   2-Oxoglutarate + dTDP-4-amino-4,6-dideoxy-D-galactose ⇌ L-Glutamate + dTDP-4-oxo-6-deoxy-D-glucose  (cytosol)
   Genes: NOEMGP_04100

Genes: NOEMGP_04110, NOEMGP_10780, NOEMGP_04105, NOEMGP_10775, NOEMGP_04100